Selenoamino acid metabolism in an organism or community that the file does not name
Subsystem of SRR9222050.asm1 (Gibbons-Lab/2021_microbiome_course_data), a genome-scale metabolic model of an organism or community that the file does not name. It holds 4 reactions and 3 genes.
The model file names no subsystems; reactions are grouped by the subsystem or pathway that their identifiers have in BiGG, VMH, KEGG or MetaCyc, so a group may be only a fragment of its pathway.

1. Selenate adenylyltransferase (SELADT), EC 2.7.7.4
   ATP + H+ + Selenate -> Adenylylselenate + Diphosphate  (cytosol)
   Genes: k141_41_105
   MetaNetX MNXR104310

2. Adenylyl-selenate kinase (ADSELK), EC 2.7.1.25
   Adenylylselenate + ATP -> 3'-Phosphoadenylylselenate + ADP + H+  (cytosol)
   Genes: k141_41_105
   MetaNetX MNXR95491

3. O3-Acetyl-L-serine acetate-lyase (adding hydrogen sulfide), cytosol (ACSERL), EC 2.5.1.47
   O-Acetyl-L-serine + Selenide -> Acetate + Selenocysteine  (cytosol)
   Genes: k141_11_5
   KEGG R03601; MetaNetX MNXR95414

4. Selenocysteine lyase (nadph) (SELCYSLY3)
   NADPH + Selenocysteine -> L-Alanine + NADP+ + Selenide  (cytosol)
   Genes: k141_16_9
   MetaNetX MNXR104313